gapfilled_cpd00003_c0 (C-CoMP-STC/GEM-mit1002), a genome-scale metabolic model of an organism or community that the file does not name: subsystems with one or two reactions
The model file names no subsystems; reactions are grouped by the subsystem or pathway that their identifiers have in BiGG, VMH, KEGG or MetaCyc, so a group may be only a fragment of its pathway.

Biosynthesis of siderophore group nonribosomal peptides
- H2O + Isochorismate -> Pyruvate + 2,3-Dihydroxy-2,3-dihydrobenzoate in the cytosol. Isochorismate pyruvate-hydrolase (EC 3.3.2.1), encoded by 2469 or 2468.

glycerol-3-phosphate to cytochrome bo oxidase electron transfer
- Glycerol-3-phosphate + Ubiquinone-8 -> Glycerone-phosphate + Ubiquinol-8 in the cytosol. sn-glycerol 3-phosphate:ubiquinone-8 oxidoreductase (EC 1.1.5.3, 1.1.99.5), encoded by 193.
- Glycerol-3-phosphate + 2-Demethylmenaquinone 8 -> Glycerone-phosphate + 2-Demethylmenaquinol 8 in the cytosol. anaerobic glycerol-3-phosphate dehydrogenase (EC 1.1.5.3, 1.1.99.5), encoded by 193.

superpathway of (Kdo)2-lipid A biosynthesis
- D-Arabinose5-phosphate <-> D-Ribulose5-phosphate in the cytosol. D-arabinose-5-phosphate aldose-ketose-isomerase (EC 5.3.1.13), encoded by 812.

(aminomethyl)phosphonate degradation
- H2O + PPi -> 2 Phosphate + H+ in the cytosol. diphosphate phosphohydrolase (EC 3.6.1.1), encoded by 163.

Taurine and hypotaurine metabolism
- ATP + Acetate <-> ADP + Acetylphosphate in the cytosol. ATP:acetate phosphotransferase (EC 2.7.2.1, 2.7.2.15), encoded by 1420.
- Phosphate + Acetyl-CoA <-> CoA + Acetylphosphate in the cytosol. acetyl-CoA:phosphate acetyltransferase (EC 2.3.1.8), encoded by 1421.

2-deoxy-D-glucose 6-phosphate degradation
- NAD + 2-Deoxy-D-gluconate <-> NADH + H+ + 3-Dehydro-2-deoxy-D-gluconate in the cytosol. 2-deoxy-D-gluconate 3-dehydrogenase (EC 1.1.1.125), encoded by 3196 or 2340.

sporopollenin precursors biosynthesis
- H2O + Lauroyl-CoA -> CoA + H+ + ddca in the cytosol. lauroyl-CoA hydrolase (EC 3.1.2.2), encoded by 1938.

Cyanoamino acid metabolism
- L-Glutamate + L-3-Cyanoalanine <-> H2O + gamma-Glutamyl-beta-cyanoalanine in the cytosol. (5-Glutamyl)-peptide:amino-acid 5-glutamyltransferase (EC 2.3.2.2), encoded by 521 or 1529 or 2173 or 402.

L-lysine biosynthesis I
- Pyruvate + L-Aspartate4-semialdehyde -> 2 H2O + H+ + Dihydrodipicolinate in the cytosol. L-Aspartate-4-semialdehyde hydro-lyase (adding pyruvate and cyclizing) (EC 4.2.1.52), encoded by 2122.

glycerol degradation I
- Glycerol [cytosol] <-> Glycerol [extracellular]. glycerol transport in/out via diffusion reversible, encoded by 3158.

superpathway of phospholipid biosynthesis I (bacteria)
- Glycerol-3-phosphate + strcoa -> CoA + 1-octadecanoyl-sn-glycerol 3-phosphate in the cytosol. acyl-CoA:sn-glycerol-3-phosphate 1-O-acyltransferase (EC 2.3.1.15), encoded by 3918.

Aminobenzoate degradation
- H2O + Benzamide -> NH3 + Benzoate in the cytosol. Acylamide aminohydrolase (EC 3.5.1.4), encoded by 3639.
- H2O + 4-Nitrophenyl phosphate -> Phosphate + PNP in the cytosol. 4-Nitrophenyl phosphate phosphohydrolase (EC 3.1.3.1, 3.1.3.2, 3.1.3.41), encoded by 2338 or 2948 or 2731.

1,3-propanediol biosynthesis (engineered)
- D-Glucose [extracellular] + H+ [extracellular] <-> D-Glucose [cytosol] + H+ [cytosol]. D-glucose transport in via proton symport, encoded by 3049.

Carbon fixation pathways in prokaryotes
- NADPH + Acrylyl-CoA <-> NADP + Propionyl-CoA in the cytosol. propanoyl-CoA:NADP+ 2-oxidoreductase (EC 1.3.1.-, 1.3.1.84), encoded by 2424.
- Fumarate + FADH2 -> FAD + Succinate + H+ in the cytosol. Succinate:(acceptor) oxidoreductase (EC 1.3.99.1), encoded by 1866 or 1865.

superoxide radicals degradation
- O2 + H2O2 -> 2 H+ + 2 O2- in the cytosol. Superoxide:superoxide oxidoreductase (EC 1.15.1.1), encoded by 2966 or 1199.

Geraniol degradation
- ATP + H2CO3 + Geranoyl-CoA -> ADP + Phosphate + H+ + Isohexenyl-glutaconyl-CoA in the cytosol. Geranoyl-CoA:carbon-dioxide ligase (ADP-forming) (EC 6.4.1.5), encoded by 753.
- 3-Hydroxy-3-(4-methylpent-3-en-1-yl)glutaryl-CoA <-> Acetate + 7-Methyl-3-oxo-6-octenoyl-CoA in the cytosol. 3-hydroxy-3-(4-methylpent-3-en-1-yl)glutaryl-CoA acetate-lyase (7-methyl-3-oxooct-6-enoyl-CoA-forming) (EC 4.1.3.26, 4.1.3.4), encoded by 1601.

Aminoacyl-tRNA biosynthesis
- ATP + L-Proline + tRNA(Pro) -> PPi + AMP + 2 H+ + L-Prolyl-tRNA(Pro) in the cytosol. L-Proline:tRNA(Pro) ligase (AMP-forming) (EC 6.1.1.15), encoded by 2674.

rubber biosynthesis
- Isopentenyldiphosphate + Farnesyldiphosphate -> PPi + H+ + trans,trans,cis-Geranylgeranyl diphosphate in the cytosol. Farnesyl diphosphate:Isopentenyl diphosphate farnesyl cistransferase (EC 2.5.1.-), encoded by 982.

glycerol degradation V
- Phosphoenolpyruvate + Glycerone <-> Pyruvate + Glycerone-phosphate in the cytosol. Phosphoenolpyruvate:glycerone phosphotransferase (EC 2.7.1.121), encoded by 803.

D-Glutamine and D-glutamate metabolism
- ATP + L-Alanine + UDP-MurNAc -> ADP + Phosphate + H+ + UDP-N-acetylmuramoyl-L-alanine in the cytosol. UDP-N-acetylmuramate:L-alanine ligase (ADP-forming) (EC 6.3.2.8), encoded by 2921.
- ATP + D-Glutamate + UDP-N-acetylmuramoyl-L-alanine -> ADP + Phosphate + H+ + UDP-N-acetylmuramoyl-L-alanyl-D-glutamate in the cytosol. UDP-N-acetylmuramoyl-L-alanine:D-glutamate ligase(ADP-forming) (EC 6.3.2.9), encoded by 2924.

formaldehyde oxidation II (glutathione-dependent)
- NADP + S-(Hydroxymethyl)glutathione <-> NADPH + H+ + S-Formylglutathione in the cytosol. S-(hydroxymethyl)glutathione:NADP+ oxidoreductase (EC 1.1.1.284), encoded by 2985.

heterolactic fermentation
- NAD + 6-Phospho-D-gluconate -> NADH + CO2 + D-Ribulose5-phosphate in the cytosol. rxn11040 (EC 1.1.1.343, 1.1.1.44), encoded by 2314.

ATP biosynthesis
- ADP [cytosol] + Phosphate [cytosol] + 4 H+ [extracellular] <-> H2O [cytosol] + ATP [cytosol] + 3 H+ [cytosol]. F(1)-ATPase (EC 3.6.3.14, 7.1.2.2), encoded by 3996 or 3997 or 3998 or (3995 and 3992 and 3999 and 3993 and 3991 and 3994).

adenosylcobalamin biosynthesis II (aerobic)
- S-Adenosyl-L-methionine + UroporphyrinogenIII <-> S-Adenosyl-homocysteine + H+ + Precorrin 1 in the cytosol. S-adenosyl-L-methionine:uroporphyrinogen-III C-methyltransferase (EC 2.1.1.107), encoded by 645 or 682.
- S-Adenosyl-L-methionine + Precorrin 1 <-> S-Adenosyl-homocysteine + Precorrin 2 in the cytosol. S-adenosyl-L-methionine:precorrin-1 C-methyltransferase (EC 2.1.1.107), encoded by 645 or 682.

superpathway of methylglyoxal degradation
- D-Lactate + Ubiquinone-8 -> Pyruvate + Ubiquinol-8 in the cytosol. D-lactate dehydrogenase (EC 1.1.-.-, 1.1.2.4, 1.1.5.-), encoded by 3222 or 1895 or 2582.

aerobic respiration I (cytochrome c)
- NADH + H+ + Ubiquinone-8 -> NAD + Ubiquinol-8 in the cytosol. dihydronicotinamide adenine dinucleotide-coenzyme Q reductase (EC 1.6.5.2, 1.6.5.3, 1.6.5.9), encoded by 1625 or 3770 or 2250 or 3764.
- Succinate + Ubiquinone-8 <-> Fumarate + Ubiquinol-8 in the cytosol. fumarate reductase complex (i.e. FRD, involved in anaerobic respiration, repressed in aerobic respiration) (EC 1.3.5.1, 1.3.99.1), encoded by (1866 and 1865) or 1868 or 1867.

Biosynthesis of unsaturated fatty acids
- H2O + strcoa -> CoA + H+ + ocdca in the cytosol. Stearoyl-CoA hydrolase (EC 3.1.2.2), encoded by 1938.

ophiobolin F biosynthesis
- Isopentenyldiphosphate + Geranylgeranyl diphosphate -> PPi + H+ + pendp in the cytosol. geranylgeranyl-diphosphate:isopentenyl-diphosphate transtransferase (EC 2.5.1.81), encoded by 559.

enterobacterial common antigen biosynthesis
- UDP-N-acetylglucosamine + Undecaprenylphosphate <-> UMP + Undecaprenyl diphospho N-acetyl-glucosamine in the cytosol. UDP-N-acetyl-D-glucosamine:undecaprenyl-phosphate N-acetyl-D-glucosamine phosphotransferase (EC 2.7.8.33), encoded by 953.

phenylmercury acetate degradation
- NADP + Hg <-> NADPH + H+ + Hg2+ in the cytosol. Hg:NADP+ oxidoreductase (EC 1.16.1.1), encoded by 1976.

long-chain fatty acid activation
- ATP + CoA + ocdca -> PPi + AMP + H+ + strcoa in the cytosol. acyl-coenzyme A ligase (EC 6.2.1.3), encoded by 2502 or 3251 or 2279 or 2454 or 744 or 2455 or 781.
- ATP + CoA + Myristic acid -> PPi + AMP + H+ + Myristoyl-CoA in the cytosol. acyl-coenzyme A ligase (EC 6.2.1.3), encoded by 2502 or 3251 or 2279 or 2454 or 744 or 2455 or 781.

L-valine degradation I
- FADH2 + Methacrylyl-CoA -> FAD + H+ + Isobutyryl-CoA in the cytosol. isobutyryl-CoA dehydrogenase (EC 1.3.8.-), encoded by 1899.

Styrene degradation
- H2O + Acrylamide -> NH3 + Acrylate in the cytosol. AMID5 (EC 3.5.1.4), encoded by 3639.

superpathway of histidine, purine, and pyrimidine biosynthesis
- S-Dihydroorotate + Ubiquinone-8 -> Orotate + Ubiquinol-8 in the cytosol. (S)-dihydroorotate:quinone oxidoreductase (EC 1.3.3.1, 1.3.5.2), encoded by 1954.

9-decynoate biosynthesis
- ATP + Decanoate + ACP -> PPi + AMP + H+ + Decanoyl-ACP in the cytosol. acyl-[acyl-carrier-protein] synthetase  (n-C10:0) (EC 6.2.1.20), encoded by 1665.

sedoheptulose bisphosphate bypass
- ATP + Sedoheptulose7-phosphate -> ADP + H+ + Sedoheptulose 1,7-bisphosphate in the cytosol. ATP:Sedoheptulose 7-phosphate 1-phosphotransferase (EC 2.7.1.11), encoded by 1912.

pentose phosphate pathway (oxidative branch) I
- NADP + D-glucose-6-phosphate <-> NADPH + H+ + 6-phospho-D-glucono-1-5-lactone in the cytosol. D-glucose-6-phosphate:NADP+ 1-oxidoreductase (EC 1.1.1.363, 1.1.1.49), encoded by 2324.

beta-alanine biosynthesis II
- ATP + CoA + Propionate -> PPi + AMP + H+ + Propionyl-CoA in the cytosol. Propanoate:CoA ligase (AMP-forming) (EC 6.2.1.1, 6.2.1.17), encoded by 1410.

superpathway of fucose and rhamnose degradation
- alpha-L-Rhamnose <-> beta-L-Rhamnose in the cytosol. RXN0-5306 (EC 5.1.3.-, 5.1.3.32), encoded by 3202.

thiamine diphosphate biosynthesis I (E. coli)
- 2 H+ + 4-Amino-2-methyl-5-diphosphomethylpyrimidine + (2R,5Z)-4-methyl-5-[2-(phosphonatooxy)ethylidene]-2,5-dihydro-1,3-thiazole-2-carboxylate -> CO2 + PPi + Thiamine phosphate in the cytosol. thiamin phosphate synthase (EC 2.5.1.3), encoded by 91.

thiazole biosynthesis II (aerobic bacteria)
- PPi + Adenylated-ThiS-Proteins -> ATP + C-terminal Gly-Gly residue in the cytosol. ATP:[ThiS] adenylyltransferase (EC 2.7.7.73, 2.7.7.M15), encoded by 90.
- 2 H2O + H+ + (2R,5Z)-4-methyl-5-[2-(phosphonatooxy)ethylidene]-2,5-dihydro-1,3-thiazole-2-carboxylate + C-terminal Gly-Gly residue -> 1-deoxy-D-xylulose5-phosphate + Iminoglycine + C-terminal Gly-NH-CH(2)-C(O)SH residue in the cytosol. thiazole synthase (EC 2.8.1.10), encoded by 88.

bis(guanylyl molybdenum cofactor) biosynthesis
- H+ + Molybdopterin + Mo-molybdopterin <-> H2O + bis(molybdenum cofactor) in the cytosol. rxn41683_c0, encoded by 1642.
- 2 GTP + bis(molybdenum cofactor) <-> 2 PPi + bis(guanylyl molybdopterin) cofactor in the cytosol. rxn44539_c0 (EC 2.7.7.77), encoded by 1642.

cytidylyl molybdenum cofactor biosynthesis
- CTP + Mo-molybdopterin <-> PPi + MCD in the cytosol. molybdenum cofactor cytidylyltransferase (EC 2.7.7.76), encoded by 2149.

prenylated FMNH2 biosynthesis
- FMNH2 + DMAP <-> Phosphate + 3,3,4,5-tetramethyl-7-[(2S,3S,4R)-2,3,4-trihydroxy-5-(phosphonatooxy)pentyl]-2,3-dihydro-1H,7H-naphtho[1,8-fg]pteridine-9,11(8H,10H)-dione in the cytosol. rxn46694_c0 (EC 2.5.1.129), encoded by 160.

biotin biosynthesis II
- L-Lysine + 8-Amino-7-oxononanoate <-> 7-8-Diaminononanoate + Allysine in the cytosol. L-lysine:8-amino-7-oxononanoate aminotransferase (EC 2.6.1.105), encoded by 1334.

thiazole biosynthesis I (facultative anaerobic bacteria)
- NADPH + S-Adenosyl-L-methionine + L-Tyrosine <-> NADP + L-Methionine + p-Cresol + 5'-Deoxyadenosine + Iminoglycine in the cytosol. rxn42709_c0 (EC 4.1.99.19), encoded by 87.

guanylyl molybdenum cofactor biosynthesis
- GTP + Mo-molybdopterin <-> PPi + MGD in the cytosol. MobA (EC 2.7.7.77), encoded by 1642.

pyruvate fermentation to acetate and lactate I
- NAD + CoA + Pyruvate -> NADH + CO2 + Acetyl-CoA in the cytosol. pyruvate:NAD+ 2-oxidoreductase (CoA-acetylating) (EC 1.2.1.-, 1.2.1.M10, 1.2.4.1), encoded by 2898 or 2899 or 2900.

methylerythritol phosphate pathway I
- H2O + 1-Hydroxy-2-methyl-2-butenyl 4-diphosphate + Oxidized-flavodoxins <-> 2 H+ + 2-C-methyl-D-erythritol2-4-cyclodiphosphate + Reduced-flavodoxins in the cytosol. rxn43581_c0 (EC 1.17.7.3), encoded by 2690.

lipoate biosynthesis and incorporation III (Bacillus)
- Octanoyl-ACP + Gcv-H <-> H+ + ACP + N(6)-octanoyl-L-lysine residue in the cytosol. octanoyl:GcvH transferase (EC 2.3.1.181), encoded by 1769.

glycogen degradation I
- Phosphate + Maltotetraose -> Glucose-1-phosphate + Amylotriose in the cytosol. maltodextrin phosphorylase (EC 2.4.1.1), encoded by 1473.

L-lysine degradation VII
- H2O2 + 2-Oxo-6-aminocaproate -> H2O + CO2 + 5-Aminopentanoate in the cytosol. RXN-8243, no gene assigned.

Tropane, piperidine and pyridine alkaloid biosynthesis
- H2O + NAD + L-Lysine <-> NADH + NH3 + H+ + Allysine in the cytosol. L-Lysine:NAD+ 6-oxidoreductase (deaminating) (EC 1.4.1.18), no gene assigned.

L-histidine degradation II
- H2O + N-Formimino-L-glutamate <-> NH3 + N-formyl-L-glutamate in the cytosol. N-formimidoyl-L-glutamate iminohydrolase (EC 3.5.3.13), no gene assigned.
- H2O + N-formyl-L-glutamate <-> L-Glutamate + Formate in the cytosol. beta-citryl-L-glutamate hydrolase (EC 3.5.1.68), no gene assigned.

Toluene degradation
- H2O + NAD + Benzaldehyde <-> NADH + 2 H+ + Benzoate in the cytosol. Benzaldehyde:NAD+ oxidoreductase (EC 1.2.1.28, 1.2.1.29), no gene assigned.

pyrimidine deoxyribonucleosides degradation
- Phosphate + Thymidine <-> Thymine + deoxyribose 1-phosphate in the cytosol. thymidine-orthophosphate deoxyribosyltransferase (EC 2.4.2.4), no gene assigned.

catechol degradation to beta-ketoadipate
- Muconolactone <-> 3-oxoadipate-enol-lactone in the cytosol. 5-oxo-2,5-dihydrofuran-2-acetate delta3-delat2-isomerase (EC 5.3.3.4), no gene assigned.
- Muconolactone <-> H+ + cis,cis-Muconate in the cytosol. 2,5-Dihydro-5-oxofuran-2-acetate lyase (decyclizing) (EC 5.5.1.1), no gene assigned.

superpathway of L-arginine, putrescine, and 4-aminobutanoate degradation
- H2O + O2 + gamma-glutamyl-putrescine <-> NH3 + H2O2 + gamma-glutamyl-gamma-butyraldehyde in the cytosol. gamma glutamyl putrescine oxidase, no gene assigned.

alginate degradation
- NADP + 2-keto-3-deoxygluconate <-> NADPH + H+ + (4S,5S)-4,5-Dihydroxy-2,6-dioxohexanoate in the cytosol. 2-Dehydro-3-deoxy-D-gluconate:NADP+ 6-oxidoreductase (EC 1.1.1.126), no gene assigned.

pyruvate fermentation to propanoate I
- Succinate + Propionyl-CoA <-> Succinyl-CoA + Propionate in the cytosol. Propanoyl-CoA: succinate CoA-transferase (EC 2.8.3.-), no gene assigned.

superpathway of pentose and pentitol degradation
- H2O + D-Xylono-1,4-lactone <-> H+ + (2R,3S,4R)-2,3,4,5-tetrahydroxypentanoate in the cytosol. xylono-1,4-lactonase (EC 3.1.1.68), no gene assigned.